Butirosin and neomycin biosynthesis in Syntrophobacter fumaroxidans (strain DSM 10017 / MPOB)
Subsystem of Path2Models BMID000000140252, a genome-scale metabolic model of Syntrophobacter fumaroxidans (strain DSM 10017 / MPOB). It holds 3 reactions and 9 genes.
The model assigns no subsystems; reactions are grouped by the KEGG pathway of their KEGG reaction, so a group may be only a fragment of its pathway. Arrows are two-way because the pipeline did not curate directions.

1. ATP:D-glucose 6-phosphotransferase (MNXR2720_i), EC 2.7.1.1, 2.7.1.2
   H(+) + beta-D-glucose 6-phosphate(2-) + ADP ⇌ ATP + D-glucopyranose  (intracellular)
   Genes: Sfum_1913 or Sfum_1953

2. FMNH2:NADP+ oxidoreductase (MNXR55424_i), EC 1.5.1.-, 1.5.1.29, 1.5.1.38, 1.5.1.39
   2 H(+) + flavin mononucleotide + NADPH ⇌ FMNH2 + NADP(+)  (intracellular)
   Genes: MetaCyc_GH6P_331_MONOMER or MetaCyc_GH6P_914_MONOMER or MetaCyc_GH6P_1421_MONOMER or MetaCyc_GH6P_2900_MONOMER or MetaCyc_GH6P_3677_MONOMER

3. FMNH2:NAD+ oxidoreductase (MNXR55427_i), EC 1.5.1.-, 1.5.1.29, 1.5.1.39, 1.5.1.41, 1.5.1.42
   2 H(+) + NADH(2-) + flavin mononucleotide ⇌ FMNH2 + NAD(+)  (intracellular)
   Genes: MetaCyc_GH6P_3195_MONOMER or MetaCyc_GH6P_3633_MONOMER

Genes: Sfum_1913, Sfum_1953, MetaCyc_GH6P_331_MONOMER, MetaCyc_GH6P_914_MONOMER, MetaCyc_GH6P_1421_MONOMER, MetaCyc_GH6P_2900_MONOMER, MetaCyc_GH6P_3677_MONOMER, MetaCyc_GH6P_3195_MONOMER, MetaCyc_GH6P_3633_MONOMER